Path2Models BMID000000142004: Nicotinate and nicotinamide metabolism
Organism: Mycobacterium leprae (strain TN)
13 reactions and 10 genes.
The model assigns no subsystems; reactions are grouped by the KEGG pathway of their KEGG reaction, so a group may be only a fragment of its pathway. Arrows are two-way because the pipeline did not curate directions.

- H(+) + hydrogen peroxide + Iminoaspartate ⇌ dioxygen + L-aspartate(1-) in the intracellular. L-aspartate:oxygen oxidoreductase (EC 1.4.3.16), encoded by ML1226.
- H(+) + H(+) + Iminoaspartate + NADPH ⇌ L-aspartate(1-) + NADP(+) in the intracellular. L-aspartate:NADP+ oxidoreductase (deaminating) (EC 1.4.1.21), encoded by ML1226.
- H(+) + H(+) + NADH(2-) + Iminoaspartate ⇌ L-aspartate(1-) + NAD(+) in the intracellular. L-aspartate:NAD+ oxidoreductase (deaminating) (EC 1.4.1.21), encoded by ML1226.
- H2O + ATP + deamido-NAD(2-) + L-glutamine zwitterion ⇌ H(+) + diphosphate(3-) + AMP + NAD(+) + L-glutamate in the intracellular. Deamido-NAD+:L-glutamine amido-ligase (AMP-forming) (EC 6.3.1.5, 6.3.5.1), encoded by ML1463.
- H(+) + ATP + beta-nicotinamide D-ribonucleotide ⇌ diphosphate(3-) + NAD(+) in the intracellular. ATP:nicotinamide-nucleotide adenylyltransferase (EC 2.7.7.1, 2.7.7.18), encoded by ML1454.
- H(+) + NADP(+) + ADP ⇌ ATP + NAD(+) in the intracellular. ATP:NAD+ 2'-phosphotransferase (EC 2.7.1.23), encoded by ML1359 or ML2634 or ML2635 or ML2636.
- NADPH + NAD(+) ⇌ NADH(2-) + NADP(+) in the intracellular. NADPH:NAD+ oxidoreductase (EC 1.6.1.1, 1.6.1.2), encoded by ML2634 or ML2635 or ML2636 or ML1359.
- H(+) + diphosphate(3-) + AMP + NAD(+) ⇌ NH4(+) + ATP + deamido-NAD(2-) in the intracellular. deamido-NAD+:ammonia ligase (AMP-forming) (EC 6.3.1.5, 6.3.5.1), encoded by ML1463.
- H(+) + nicotinate beta-D-ribonucleotide + ATP ⇌ diphosphate(3-) + deamido-NAD(2-) in the intracellular. ATP:nicotinamide-nucleotide adenylyltransferase (EC 2.7.7.1, 2.7.7.18), encoded by ML1454.
- 2 H(+) + 5-phosphoribosyl diphosphate + quinolinate(2-) ⇌ diphosphate(3-) + CO(2) + nicotinate beta-D-ribonucleotide in the intracellular. Nicotinate-nucleotide:pyrophosphate phosphoribosyltransferase (carboxylating) (EC 2.4.2.19), encoded by ML1227.
- Iminoaspartate + glycerone phosphate ⇌ 2 H2O + quinolinate(2-) + phosphate in the intracellular. glycerone phosphate:iminosuccinate alkyltransferase (cyclizing) (EC 2.5.1.72), encoded by ML1225.
- H(+) + nicotinate + alpha-D-ribose 1-phosphate(2-) ⇌ beta-D-ribosylnicotinate + phosphate in the intracellular. Nicotinate D-ribonucleoside:orthophosphate ribosyltransferase (EC 2.4.2.1), encoded by ML0707.
- H(+) + nicotinamide + alpha-D-ribose 1-phosphate(2-) ⇌ beta-nicotinamide D-riboside + phosphate in the intracellular. N-Ribosylnicotinamide:orthophosphate ribosyltransferase (EC 2.4.2.1), encoded by ML0707.

Genes: ML1226, ML1225, ML1227, ML0707, ML1454, ML1463, ML1359, ML2634, ML2635, ML2636